AGORA2 Escherichia coli KTE55: Aminobenzoate degradation
Organism: Escherichia coli KTE55
4 reactions and 6 genes.

1. 4 hydroxybenzoate carboxy lyase phenol forming (4HBZCL)
   4-hydroxybenzoate + H+ <-> CO2 + Phenol  (cytosol)
   Genes: A1SI_RS23335
   MetaNetX MNXR7063

2. 4-Nitrophenyl phosphate phosphohydrolase (4NTPPH2), EC 3.1.3.1, 3.1.3.2, 3.1.3.41
   4-nitrophenyl phosphate(2-) + H2O -> H+ + phosphate + 4-Hydroxynitrobenzene, p-Nitrophenol  (cytosol)
   Genes: (WP_000814404.1 or A1SI_RS18935) or WP_000114251.1
   MetaNetX MNXR6332

3. ATP:anthranilate N-adenylyltransferase (AAT)
   anthranilate + ATP <-> N-Adenylylanthranilate + Diphosphate  (cytosol)
   Genes: A1SI_RS20630

4. Acylamide aminohydrolase (BZAMAH), EC 3.5.1.4
   Benzamide + H2O -> benzoate + Ammonium  (cytosol)
   Genes: A1SI_RS19495
   MetaNetX MNXR93869